# 2-Oxocarboxylic acid metabolism - Corynebacterium diphtheriae 31A
KEGG pathway cdz01210
Organism: Corynebacterium diphtheriae 31A (Prokaryotes > Bacteria > Actinomycetota > Corynebacterium)
Genes are placed on KEGG's reference pathway by orthology. The organism may not use every step.
Class: Pathway map

2-Oxocarboxylic acids, also called 2-oxo acids and alpha-keto acids, are the most elementary set of metabolites that includes pyruvate (2-oxopropanoate), 2-oxobutanoate, oxaloacetate (2-oxosuccinate) and 2-oxoglutarate. This diagram illustrates the architecture of chain extension and modification reaction modules for 2-oxocarboxylic acids. The chain extension module RM001 is a tricarboxylic pathway where acetyl-CoA derived carbon is used to extend the chain length by one. The chain modification modules RM002 (including RM032) and RM033, together with a reductive amination step (RC00006 or RC00036), generate basic and branched-chain amino acids, respectively. The modification module RM030 is used in the biosynthesis of glucosinolates, a class of plant secondary metabolites, for conversion to oxime followed by addition of thio-glucose moiety. Furthermore, the chain extension from 2-oxoadipate to 2-oxosuberate is followed by coenzyme B biosynthesis in methonogenic archaea.

Valine/isoleucine biosynthesis, pyruvate => valine / 2-oxobutanoate => isoleucine (module M00019, complete in this genome):
(1) Pyruvate => (S)-2-Acetolactate. (S)-2-Acetolactate + CO2 <=> 2 Pyruvate (R00226, EC 2.2.1.6). Catalysed by acetolactate synthase I/II/III large subunit: ilvB (CD31A_1107); acetolactate synthase I/III small subunit: ilvN (CD31A_1108).
(2) (S)-2-Acetolactate <=> 3-Hydroxy-3-methyl-2-oxobutanoic acid (R05071, EC 1.1.1.86). Catalysed by ketol-acid reductoisomerase: ilvC (CD31A_1109).
(3) 3-Hydroxy-3-methyl-2-oxobutanoic acid => (R)-2,3-Dihydroxy-3-methylbutanoate. (R)-2,3-Dihydroxy-3-methylbutanoate + NADP+ <=> 3-Hydroxy-3-methyl-2-oxobutanoic acid + NADPH + H+ (R04440, EC 1.1.1.86). Catalysed by ketol-acid reductoisomerase: ilvC.
- Alternative to steps 2-3: (S)-2-Acetolactate => (R)-2,3-Dihydroxy-3-methylbutanoate. (R)-2,3-Dihydroxy-3-methylbutanoate + NADP+ <=> (S)-2-Acetolactate + NADPH + H+ (R04439, EC 1.1.1.86). Catalysed by ketol-acid reductoisomerase: ilvC.
(4) (R)-2,3-Dihydroxy-3-methylbutanoate => 3-Methyl-2-oxobutanoic acid. (R)-2,3-Dihydroxy-3-methylbutanoate <=> 3-Methyl-2-oxobutanoic acid + H2O (R04441, EC 4.2.1.9). Catalysed by dihydroxy-acid dehydratase: ilvD (CD31A_1105).
(5) 3-Methyl-2-oxobutanoic acid <=> L-Valine. L-Valine + 2-Oxoglutarate <=> 3-Methyl-2-oxobutanoic acid + L-Glutamate (R01214, EC 2.6.1.42). Catalysed by branched-chain amino acid aminotransferase: ilvE (CD31A_1650).
(6) New starting compound: 2-Oxobutanoate => (S)-2-Aceto-2-hydroxybutanoate. Pyruvate + 2-Oxobutanoate <=> (S)-2-Aceto-2-hydroxybutanoate + CO2 (R08648, EC 2.2.1.6). Catalysed by acetolactate synthase I/II/III large subunit: ilvB; acetolactate synthase I/III small subunit: ilvN.
(7) (S)-2-Aceto-2-hydroxybutanoate <=> (R)-3-Hydroxy-3-methyl-2-oxopentanoate (R05069, EC 1.1.1.86). Catalysed by ketol-acid reductoisomerase: ilvC.
(8) (R)-3-Hydroxy-3-methyl-2-oxopentanoate => (R)-2,3-Dihydroxy-3-methylpentanoate. (R)-2,3-Dihydroxy-3-methylpentanoate + NADP+ <=> (R)-3-Hydroxy-3-methyl-2-oxopentanoate + NADPH + H+ (R05068, EC 1.1.1.86). Catalysed by ketol-acid reductoisomerase: ilvC.
(9) (R)-2,3-Dihydroxy-3-methylpentanoate => (S)-3-Methyl-2-oxopentanoic acid. (R)-2,3-Dihydroxy-3-methylpentanoate <=> (S)-3-Methyl-2-oxopentanoic acid + H2O (R05070, EC 4.2.1.9). Catalysed by dihydroxy-acid dehydratase: ilvD.
(10) (S)-3-Methyl-2-oxopentanoic acid <=> L-Isoleucine. L-Isoleucine + 2-Oxoglutarate <=> (S)-3-Methyl-2-oxopentanoic acid + L-Glutamate (R02199, EC 2.6.1.42). Catalysed by branched-chain amino acid aminotransferase: ilvE.

Citrate cycle, first carbon oxidation, oxaloacetate => 2-oxoglutarate (module M00010, complete in this genome):
(1) Oxaloacetate + Acetyl-CoA => Citrate. Citrate + CoA <=> Acetyl-CoA + H2O + Oxaloacetate (R00351, EC 2.3.3.1). Catalysed by citrate synthase: gltA (CD31A_0819).
(2) Citrate => Isocitrate. Citrate <=> cis-Aconitate + H2O (R01325, EC 4.2.1.3). Catalysed by aconitate hydratase: acn (CD31A_1294). Then: Isocitrate <=> cis-Aconitate + H2O (R01900, EC 4.2.1.3). Catalysed by aconitate hydratase: acn. Alternatively: Citrate <=> Isocitrate (R01324, EC 4.2.1.3). Catalysed by aconitate hydratase: acn.
(3) Isocitrate => 2-Oxoglutarate. Isocitrate + NADP+ <=> Oxalosuccinate + NADPH + H+ (R01899, EC 1.1.1.42). Catalysed by isocitrate dehydrogenase: icd (CD31A_0633). Then: Oxalosuccinate <=> 2-Oxoglutarate + CO2 (R00268, EC 1.1.1.42). Catalysed by isocitrate dehydrogenase: icd. Alternatively: Isocitrate + NADP+ <=> 2-Oxoglutarate + CO2 + NADPH + H+ (R00267, EC 1.1.1.42). Catalysed by isocitrate dehydrogenase: icd.

Ornithine biosynthesis, glutamate => ornithine (module M00028, complete in this genome):
(1) L-Glutamate => N-Acetyl-L-glutamate. Acetyl-CoA + L-Glutamate <=> CoA + N-Acetyl-L-glutamate (R00259, EC 2.3.1.1). Catalysed by glutamate N-acetyltransferase / amino-acid N-acetyltransferase: argJ (CD31A_1179); N-acetylglutamate synthase: CD31A_2036.
(2) N-Acetyl-L-glutamate => N-Acetyl-L-glutamate 5-phosphate. ATP + N-Acetyl-L-glutamate <=> ADP + N-Acetyl-L-glutamate 5-phosphate (R02649, EC 2.7.2.8). Catalysed by acetylglutamate kinase: argB (CD31A_1180).
(3) N-Acetyl-L-glutamate 5-phosphate => N-Acetyl-L-glutamate 5-semialdehyde. N-Acetyl-L-glutamate 5-semialdehyde + Orthophosphate + NADP+ <=> N-Acetyl-L-glutamate 5-phosphate + NADPH + H+ (R03443, EC 1.2.1.38). Catalysed by N-acetyl-gamma-glutamyl-phosphate reductase: argC (CD31A_1178).
(4) N-Acetyl-L-glutamate 5-semialdehyde => N-Acetylornithine. N-Acetylornithine + 2-Oxoglutarate <=> N-Acetyl-L-glutamate 5-semialdehyde + L-Glutamate (R02283, EC 2.6.1.11). Catalysed by acetylornithine/N-succinyldiaminopimelate aminotransferase: argD (CD31A_1181).
(5) N-Acetylornithine => L-Ornithine. N-Acetylornithine + L-Glutamate <=> L-Ornithine + N-Acetyl-L-glutamate (R02282, EC 2.3.1.35). Catalysed by glutamate N-acetyltransferase / amino-acid N-acetyltransferase: argJ.

Leucine biosynthesis, 2-oxoisovalerate => 2-oxoisocaproate (module M00432, complete in this genome):
(1) 3-Methyl-2-oxobutanoic acid + Acetyl-CoA => alpha-Isopropylmalate. alpha-Isopropylmalate + CoA <=> Acetyl-CoA + 3-Methyl-2-oxobutanoic acid + H2O (R01213, EC 2.3.3.13). Catalysed by 2-isopropylmalate synthase: leuA (CD31A_0260).
(2) alpha-Isopropylmalate => (2R,3S)-3-Isopropylmalate. alpha-Isopropylmalate <=> 2-Isopropylmaleate + H2O (R03968, EC 4.2.1.33). Catalysed by 3-isopropylmalate/(R)-2-methylmalate dehydratase large subunit: leuC (CD31A_1139); 3-isopropylmalate/(R)-2-methylmalate dehydratase small subunit: leuD (CD31A_1140). Then: (2R,3S)-3-Isopropylmalate <=> 2-Isopropylmaleate + H2O (R04001, EC 4.2.1.33). Catalysed by 3-isopropylmalate/(R)-2-methylmalate dehydratase large subunit: leuC; 3-isopropylmalate/(R)-2-methylmalate dehydratase small subunit: leuD.
(3) (2R,3S)-3-Isopropylmalate => 4-Methyl-2-oxopentanoate. (2R,3S)-3-Isopropylmalate + NAD+ <=> (2S)-2-Isopropyl-3-oxosuccinate + NADH + H+ (R04426, EC 1.1.1.85). Catalysed by 3-isopropylmalate dehydrogenase: leuB (CD31A_1114). Then: 4-Methyl-2-oxopentanoate + CO2 <=> (2S)-2-Isopropyl-3-oxosuccinate (R01652). Non-enzymatic.

Isoleucine biosynthesis, pyruvate => 2-oxobutanoate (module M00535, partly present):
(1) Pyruvate => (R)-2-Methylmalate. Reaction R07399. No gene is listed for this step.
(2) (R)-2-Methylmalate => 2-Methylmaleate. (R)-2-Methylmalate <=> 2-Methylmaleate + H2O (R03896, EC 4.2.1.35). Catalysed by 3-isopropylmalate/(R)-2-methylmalate dehydratase large subunit: leuC; 3-isopropylmalate/(R)-2-methylmalate dehydratase small subunit: leuD.
(3) 2-Methylmaleate => D-erythro-3-Methylmalate. 2-Methylmaleate + H2O <=> D-erythro-3-Methylmalate (R03898, EC 4.2.1.35). Catalysed by 3-isopropylmalate/(R)-2-methylmalate dehydratase large subunit: leuC; 3-isopropylmalate/(R)-2-methylmalate dehydratase small subunit: leuD.
(4) D-erythro-3-Methylmalate => 2-Oxobutanoate. 2-Oxobutanoate + CO2 + NADH + H+ <=> D-erythro-3-Methylmalate + NAD+ (R00994, EC 1.1.1.85). Catalysed by 3-isopropylmalate dehydrogenase: leuB.

Further reactions:
- L-Aspartate => 4-Phospho-L-aspartate. ATP + L-Aspartate <=> ADP + 4-Phospho-L-aspartate (R00480, EC 2.7.2.4). Catalysed by aspartate kinase: lysC (CD31A_0270).
- 4-Phospho-L-aspartate => L-Aspartate 4-semialdehyde. L-Aspartate 4-semialdehyde + Orthophosphate + NADP+ <=> 4-Phospho-L-aspartate + NADPH + H+ (R02291, EC 1.2.1.11). Catalysed by aspartate-semialdehyde dehydrogenase: CD31A_0272.
- 2-Oxoglutarate <=> L-Glutamate. L-Alanine + 2-Oxoglutarate <=> Pyruvate + L-Glutamate (R00258, EC 2.6.1.2). Catalysed by alanine-synthesizing transaminase: alaT (CD31A_2161).
- 2-Oxoglutarate => Succinyl-CoA. 2-Oxoglutarate + CoA + NAD+ <=> Succinyl-CoA + CO2 + NADH + H+ (R08549, EC 1.2.1.105). Catalysed by dihydrolipoyl dehydrogenase: lpd (CD31A_0370); multifunctional 2-oxoglutarate metabolism enzyme: sucA (CD31A_1009).
- 2-Oxoadipate => Glutaryl-CoA. 2-Oxoadipate + CoA + NAD+ <=> Glutaryl-CoA + CO2 + NADH + H+ (R01933, EC 1.2.1.-). Catalysed by dihydrolipoyl dehydrogenase: lpd.
- Pyruvate => Acetyl-CoA. Pyruvate + CoA + NAD+ <=> Acetyl-CoA + CO2 + NADH + H+ (R00209, EC 1.2.1.104). Catalysed by pyruvate dehydrogenase E1 component: aceE (CD31A_1694); dihydrolipoyl dehydrogenase: lpd; pyruvate dehydrogenase E2 component (dihydrolipoyllysine-residue acetyltransferase): sucB (CD31A_1653).
- (S)-2-Acetolactate => (R)-Acetoin. (S)-2-Acetolactate <=> (R)-Acetoin + CO2 (R02948, EC 4.1.1.5). Catalysed by acetolactate decarboxylase: alsD (CD31A_0996).
- 3-Methyl-2-oxobutanoic acid => 2-Methylpropanoyl-CoA. 3-Methyl-2-oxobutanoic acid + CoA + NAD+ <=> 2-Methylpropanoyl-CoA + CO2 + NADH + H+ (R01210, EC 1.2.1.25). Catalysed by dihydrolipoyl dehydrogenase: lpd.
- 2-Oxobutanoate <=> (S)-2-Aminobutanoate. (S)-2-Aminobutanoate + 2-Oxoglutarate <=> 2-Oxobutanoate + L-Glutamate (R10991, EC 2.6.1.42). Catalysed by branched-chain amino acid aminotransferase: ilvE.
- (S)-3-Methyl-2-oxopentanoic acid => (S)-2-Methylbutanoyl-CoA. (S)-3-Methyl-2-oxopentanoic acid + CoA + NAD+ <=> (S)-2-Methylbutanoyl-CoA + CO2 + NADH + H+ (R03171, EC 1.2.1.25). Catalysed by dihydrolipoyl dehydrogenase: lpd.
- alpha-Isopropylmalate => (2R,3S)-3-Isopropylmalate. (2R,3S)-3-Isopropylmalate <=> alpha-Isopropylmalate (R10170, EC 4.2.1.33). Catalysed by 3-isopropylmalate/(R)-2-methylmalate dehydratase large subunit: leuC; 3-isopropylmalate/(R)-2-methylmalate dehydratase small subunit: leuD.
- (2R,3S)-3-Isopropylmalate => 4-Methyl-2-oxopentanoate. (2R,3S)-3-Isopropylmalate + NAD+ <=> 4-Methyl-2-oxopentanoate + CO2 + NADH + H+ (R10052, EC 1.1.1.85). Catalysed by 3-isopropylmalate dehydrogenase: leuB.
- 4-Methyl-2-oxopentanoate <=> L-Leucine. L-Leucine + 2-Oxoglutarate <=> 4-Methyl-2-oxopentanoate + L-Glutamate (R01090, EC 2.6.1.42). Catalysed by branched-chain amino acid aminotransferase: ilvE.
- 4-Methyl-2-oxopentanoate => 3-Methylbutanoyl-CoA. 4-Methyl-2-oxopentanoate + CoA + NAD+ <=> 3-Methylbutanoyl-CoA + CO2 + NADH + H+ (R01651, EC 1.2.1.25). Catalysed by dihydrolipoyl dehydrogenase: lpd.
- 2-(2'-Methylthio)ethylmalic acid <=> 3-(2'-Methylthio)ethylmalic acid (R08620, EC 4.2.1.170). Catalysed by 3-isopropylmalate/(R)-2-methylmalate dehydratase large subunit: leuC.
- Links 2-Oxo-5-methylthiopentanoic acid and Homomethionine. 2-Oxo-5-methylthiopentanoic acid + L-Amino acid <=> Homomethionine + 2-Oxo acid (R08622, EC 2.6.1.-). Catalysed by branched-chain amino acid aminotransferase: ilvE.
- 2-(3'-Methylthio)propylmalic acid <=> 3-(3'-Methylthio)propylmalic acid (R08624, EC 4.2.1.170). Catalysed by 3-isopropylmalate/(R)-2-methylmalate dehydratase large subunit: leuC.
- Links 2-Oxo-6-methylthiohexanoic acid and Dihomomethionine. 2-Oxo-6-methylthiohexanoic acid + L-Amino acid <=> Dihomomethionine + 2-Oxo acid (R08626, EC 2.6.1.-). Catalysed by branched-chain amino acid aminotransferase: ilvE.
- 2-(4'-Methylthio)butylmalic acid <=> 3-(4'-Methylthio)butylmalic acid (R08628, EC 4.2.1.170). Catalysed by 3-isopropylmalate/(R)-2-methylmalate dehydratase large subunit: leuC.
- 2-(5'-Methylthio)pentylmalic acid <=> 3-(5'-Methylthio)pentylmalic acid (R08634, EC 4.2.1.170). Catalysed by 3-isopropylmalate/(R)-2-methylmalate dehydratase large subunit: leuC.
- 2-(6'-Methylthio)hexylmalic acid <=> 3-(6'-Methylthio)hexylmalic acid (R08641, EC 4.2.1.170). Catalysed by 3-isopropylmalate/(R)-2-methylmalate dehydratase large subunit: leuC.
- 2-(7'-Methylthio)heptylmalic acid <=> 3-(7'-Methylthio)heptylmalic acid (R08645, EC 4.2.1.170). Catalysed by 3-isopropylmalate/(R)-2-methylmalate dehydratase large subunit: leuC.

Modules complete in this genome:
- Valine/isoleucine biosynthesis, pyruvate => valine / 2-oxobutanoate => isoleucine (M00019)
- Ornithine biosynthesis, glutamate => ornithine (M00028)
- Citrate cycle, first carbon oxidation, oxaloacetate => 2-oxoglutarate (M00010)
- Citrate cycle, second carbon oxidation, 2-oxoglutarate => oxaloacetate (M00011)
- Leucine biosynthesis, 2-oxoisovalerate => 2-oxoisocaproate (M00432)
- Pyruvate oxidation, pyruvate => acetyl-CoA (M00307)
